One subsystem of AA1 (Toepfer-Lab/C7-maize-syncom), a genome-scale metabolic model of an organism or community that the file does not name: 41 reactions and 34 genes.
The model file names no subsystems; reactions are grouped by the subsystem or pathway that their identifiers have in BiGG, VMH, KEGG or MetaCyc, so a group may be only a fragment of its pathway.

1. Aminobutyraldehyde dehydrogenase, EC 1.2.1.-, 1.2.1.19, 1.2.1.3
   4-Aminobutanal + H2O + Nicotinamide adenine dinucleotide → 4-Aminobutanoate + 2 H+ + Nicotinamide adenine dinucleotide - reduced  (cytosol)
   Genes: WP_079221314.1 or WP_079222041.1 or WP_079222106.1 or WP_079223464.1

2. Acetylornithine deacetylase, EC 3.5.1.14, 3.5.1.16
   N2-Acetyl-L-ornithine + H2O → Acetate + Ornithine  (cytosol)
   Genes: WP_079221658.1 or WP_079222519.1

3. Ornithine carbamoyltransferase, EC 2.1.3.3
   Carbamoyl phosphate + Ornithine ⇌ L-Citrulline + H+ + Phosphate  (cytosol)
   Genes: WP_053443310.1

4. Argininosuccinate synthase, EC 6.3.4.5
   L-Aspartate + ATP + L-Citrulline → AMP + N(omega)-(L-Arginino)succinate + H+ + Diphosphate  (cytosol)
   Genes: WP_079222520.1

5. Argininosuccinate lyase, EC 4.3.2.1
   N(omega)-(L-Arginino)succinate ⇌ L-Arginine + Fumarate  (cytosol)
   Genes: WP_079222515.1

6. Arginine decarboxylase, EC 4.1.1.19
   L-Arginine + H+ → Agmatine + CO2  (cytosol)
   Genes: WP_079223967.1

7. Arginine deiminase, EC 3.5.3.6
   L-Arginine + H2O → L-Citrulline + Ammonium  (cytosol)
   Genes: WP_079221931.1

8. Arginine racemase
   L-Arginine ⇌ D-Arginine  (cytosol)

9. Ornithine transaminase, EC 2.6.1.13
   2-Oxoglutarate + Ornithine ⇌ L-Glutamate 5-semialdehyde + L-Glutamate  (cytosol)

10. N-acetylglutamate synthase, EC 2.3.1.1
   Acetyl-CoA + L-Glutamate → N-Acetyl-L-glutamate + Coenzyme A + H+  (cytosol)
   Genes: WP_079221034.1

11. Acetylornithine transaminase, EC 2.6.1.11
   N2-Acetyl-L-ornithine + 2-Oxoglutarate ⇌ N-Acetyl-L-glutamate 5-semialdehyde + L-Glutamate  (cytosol)
   Genes: WP_079221570.1 or WP_079223099.1

12. N-acetyl-g-glutamyl-phosphate reductase, EC 1.2.1.38
   N-Acetyl-L-glutamate 5-semialdehyde + Nicotinamide adenine dinucleotide phosphate + Phosphate ⇌ N-Acetyl-L-glutamyl 5-phosphate + H+ + Nicotinamide adenine dinucleotide phosphate - reduced  (cytosol)

13. N-acetylornithine deacetylase
   N-Acetyl-L-glutamate 5-semialdehyde + H2O → Acetate + L-Glutamate 5-semialdehyde  (cytosol)
   Genes: WP_079222519.1

14. Glutamate 5-kinase, EC 2.7.2.11
   ATP + L-Glutamate → ADP + L-Glutamate 5-phosphate  (cytosol)
   Genes: WP_079222513.1

15. Glutamate-5-semialdehyde dehydrogenase, EC 1.2.1.41
   L-Glutamate 5-phosphate + H+ + Nicotinamide adenine dinucleotide phosphate - reduced → L-Glutamate 5-semialdehyde + Nicotinamide adenine dinucleotide phosphate + Phosphate  (cytosol)
   Genes: WP_079222512.1

16. 2-keto-4-methylthiobutyrate transamination, EC 2.6.1.5, 2.6.1.57
   2-keto-4-methylthiobutyrate + L-Glutamate → 2-Oxoglutarate + L-Methionine  (cytosol)
   Genes: WP_079224493.1

17. Adenosylmethionine decarboxylase, EC 4.1.1.50
   S-Adenosyl-L-methionine + H+ → S-Adenosylmethioninamine + CO2  (cytosol)
   Genes: WP_006473908.1

18. Spermidine synthase, EC 2.5.1.16
   S-Adenosylmethioninamine + Putrescine → 5-Methylthioadenosine + H+ + Spermidine  (cytosol)
   Genes: WP_079223969.1

19. 5  methylthioadenosine phosphorylase, EC 2.4.2.28
   5-Methylthioadenosine + Phosphate → 5-Methylthio-5-deoxy-D-ribose 1-phosphate + Adenine  (cytosol)
   Genes: WP_079222739.1

20. 5-methylthioribose-1-phosphate isomerase, EC 5.3.1.23
   5-Methylthio-5-deoxy-D-ribose 1-phosphate ⇌ 5-Methylthio-5-deoxy-D-ribulose 1-phosphate  (cytosol)
   Genes: WP_079222378.1

21. 5-Methylthio-5-deoxy-D-ribulose 1-phosphate dehydratase, EC 4.2.1.109
   5-Methylthio-5-deoxy-D-ribulose 1-phosphate → 2,3-diketo-5-methylthio-1-phosphopentane + H2O  (cytosol)
   Genes: WP_079221720.1 or WP_079221722.1

22. 2,3-diketo-5-methylthio-1-phosphopentane degradation reaction
   2,3-diketo-5-methylthio-1-phosphopentane + 3 H2O + 2 Nicotinamide adenine dinucleotide → 2-keto-4-methylthiobutyrate + Formate + 4 H+ + 2 Nicotinamide adenine dinucleotide - reduced + Phosphate  (cytosol)

23. Glutathionylspermidine synthetase, EC 6.3.1.8, 6.3.1.9
   ATP + Reduced glutathione + Spermidine → ADP + Glutathionylspermidine + H+ + Phosphate  (cytosol)
   Genes: WP_079224106.1

24. Glutathionylspermidine amidase, EC 3.5.1.-, 3.5.1.78
   Glutathionylspermidine + H2O → Reduced glutathione + Spermidine  (cytosol)
   Genes: WP_079224106.1

25. Arginine decarboxylase, EC 4.1.1.19
   L-Arginine + H+ → Agmatine + CO2  (periplasm)
   Genes: WP_079223967.1

26. Carbamoyl-phosphate synthase (glutamine-hydrolysing), EC 6.3.5.5
   2 ATP + L-Glutamine + H2O + Bicarbonate → 2 ADP + Carbamoyl phosphate + L-Glutamate + 2 H+ + Phosphate  (cytosol)
   Genes: WP_079221741.1 or WP_079221742.1 or (WP_079221741.1 and WP_079221742.1)

27. Oxoarginine decarboxylase, EC 4.1.1.75
   2-Oxoarginine + H+ → CO2 + 4-Guanidinobutanal  (cytosol)

28. 4 Guanidinobutanoate, EC 1.2.1.54
   4-Guanidinobutanal + H2O + Nicotinamide adenine dinucleotide → 4 Guanidinobutanoate + 2 H+ + Nicotinamide adenine dinucleotide - reduced  (cytosol)
   Genes: WP_079221314.1

29. 4-Guanidinobutanoate amidinohydrolase, EC 3.5.3.7
   4 Guanidinobutanoate + H2O → 4-Aminobutanoate + Urea  (cytosol)

30. L-1-pyrroline-3-hydroxy-5-carboxylate dehydrogenase, EC 1.2.1.88, 1.5.1.12
   L 1 Pyrroline 3 hydroxy 5 carboxylate + 2 H2O + Nicotinamide adenine dinucleotide → L erythro 4 Hydroxyglutamate + H+ + Nicotinamide adenine dinucleotide - reduced  (cytosol)
   Genes: WP_079225022.1

31. Putrescine acetyltransferase, EC 2.3.1.57
   Acetyl-CoA + Putrescine → N Acetylputrescine + Coenzyme A + H+  (cytosol)
   Genes: WP_079223903.1

32. N acetylputrescine oxygen oxireductase  deaminating, EC 1.4.3.4
   N Acetylputrescine + H2O + O2 → Hydrogen peroxide + N4 Acetylaminobutanal + Ammonium  (cytosol)

33. N4 AcetylaminobutanalNAD oxidoreductase, EC 1.2.1.3
   H2O + N4 Acetylaminobutanal + Nicotinamide adenine dinucleotide → 4 Acetamidobutanoate + 2 H+ + Nicotinamide adenine dinucleotide - reduced  (cytosol)
   Genes: WP_079221672.1 or WP_079222106.1

34. PY5CDHE
   L 1 Pyrroline 3 hydroxy 5 carboxylate + 2 H2O + Nicotinamide adenine dinucleotide phosphate → L erythro 4 Hydroxyglutamate + H+ + Nicotinamide adenine dinucleotide phosphate - reduced  (cytosol)
   Genes: WP_079225022.1

35. Succinate-semialdehyde dehydrogenase (NAD), EC 1.2.1.16, 1.2.1.24
   H2O + Nicotinamide adenine dinucleotide + Succinic semialdehyde → 2 H+ + Nicotinamide adenine dinucleotide - reduced + Succinate  (cytosol)
   Genes: WP_079220430.1 or WP_079221760.1 or WP_079222108.1

36. Succinate-semialdehyde dehydrogenase (NADP), EC 1.2.1.16, 1.2.1.79
   H2O + Nicotinamide adenine dinucleotide phosphate + Succinic semialdehyde → 2 H+ + Nicotinamide adenine dinucleotide phosphate - reduced + Succinate  (cytosol)
   Genes: WP_079220430.1 or WP_079221330.1 or WP_079221760.1 or WP_079222041.1 or WP_079222108.1

37. 1-pyrroline-5-carboxylate dehydrogenase, EC 1.2.1.88, 1.5.1.12
   1-Pyrroline-5-carboxylate + 2 H2O + Nicotinamide adenine dinucleotide → L-Glutamate + H+ + Nicotinamide adenine dinucleotide - reduced  (cytosol)
   Genes: WP_079225022.1

38. Pyrroline-5-carboxylate reductase, EC 1.5.1.2
   1-Pyrroline-5-carboxylate + 2 H+ + Nicotinamide adenine dinucleotide phosphate - reduced → Nicotinamide adenine dinucleotide phosphate + L-Proline  (cytosol)
   Genes: WP_079220877.1

39. Proline dehydrogenase, EC 1.5.-.-, 1.5.99.8
   Flavin adenine dinucleotide oxidized + L-Proline → 1-Pyrroline-5-carboxylate + Flavin adenine dinucleotide reduced + H+  (cytosol)
   Genes: WP_079225022.1

40. Proline dehydrogenase (q8)
   L-Proline + Ubiquinone-8 → 1-Pyrroline-5-carboxylate + H+ + Ubiquinol-8  (cytosol)
   Genes: WP_079225022.1

41. PROR
   L-Proline ⇌ D-Proline + H+  (cytosol)

Subsystem: Arginine and proline metabolism